KBase model GCF_000011325.1: Exchange and demand reactions
Organism: Corynebacterium glutamicum ATCC 13032
99 reactions.

Boundary reactions, extracellular space, leaves the system: Gly-Gln; L-Serine; Amylotriose; Gly-Cys; D-Alanine; D-Mannitol; L-methionine R-oxide; Sulfoacetate; hexanesulfonate; Acetoacetate; Gly-Met; Taurine; Maltohexaose; L-Cysteate; gly-asp-L; N-Acetyl-D-glucosamine; Fumarate; Butyrate; Gly-Phe; Ornithine; Thyminose; Glycerol-3-phosphate; Isethionate; Thiamin; D-Methionine; Sorbitol; Hg2+; Sucrose; Maltose; MOPS; Ala-His; Uracil; Ursin; Cys-Gly; L-Glutamine; L-Valine; Ala-Gln; Cd2+; BIOT; L-alanylglycine; Ala-Leu; L-Methionine S-oxide; L-Glutamate; GLUM; L-Arabinose; Pb; L-Methionine; CO2; Succinate; L-Arginine; Gly-Tyr; ala-L-asp-L; Gly-Leu; methanesulfonate; ala-L-glu-L; gly-glu-L; met-L-ala-L; L-Leucine; 4-Hydroxy-benzylalcohol; D-Ribose; gly-pro-L; PPi; TRHL; L-Inositol; L-Proline; ethanesulfonate; Glycine; Salicin; L-Isoleucine; Dulcose; D-Mannose; XAN; HYXN; D-Serine; butanesulfonate; Choline; ala-L-Thr-L; gly-asn-L; D-Fructose.
Boundary reactions, extracellular space, both ways: Ca2+; O2; H+; Sulfate; Cl-; Mn2+; fe3; K+; Co2+; Phosphate; Cu2+; Zn2+; Mg; D-Glucose; NH3; Na+; H2O.
Boundary reactions, cytosol, leaves the system: Biomass; glycogen(n-1); S-Adenosyl-4-methylthio-2-oxobutanoate.